AGORA2 Streptococcus mutans TCI 242: Folate metabolism
Organism: Streptococcus mutans TCI 242
27 reactions and 27 genes.

1. 4-amino-4-deoxychorismate synthase (ADCS), EC 2.6.1.85
   chorismate + L-glutamine → 4-amino-4-deoxychorismate + L-glutamate  (cytosol)
   Genes: KAM_RS0102360 or KAM_RS0102360
   MetaNetX MNXR30623

2. 4-aminobenzoate synthase (ADCL), EC 4.1.3.38
   4-amino-4-deoxychorismate → 4-Aminobenzoate + H+ + Pyruvate  (cytosol)
   Genes: WP_002280641.1
   MetaNetX MNXR467

3. dihydropteroate synthase (DHPS), EC 2.5.1.15
   2-Amino-4-hydroxy-6-hydroxymethyl-7,8-dihydropteridine + 4-Aminobenzoate → Dihydropteroate + H2O  (cytosol)
   Genes: (WP_002268764.1 or KAM_RS0104290) or WP_002261938.1
   MetaNetX MNXR1587

4. dihydrofolate synthase (DHFS), EC 6.3.2.12
   ATP + Dihydropteroate + L-glutamate → ADP + 7,8-Dihydrofolate + H+ + phosphate  (cytosol)
   Genes: (WP_002261989.1 or KAM_RS0104280 or KAM_RS0103735) and (KAM_RS0103735 or KAM_RS0104280)
   MetaNetX MNXR32670

5. dihydrofolate reductase (DHFOR2), EC 1.5.1.3
   7,8-Dihydrofolate + NADP+ ⇌ Folate + NADPH  (cytosol)
   Genes: I6L88_RS04590 or KAM_RS0104195
   MetaNetX MNXR2269

6. Dihydrofolate Reductase (DHFR), EC 1.5.1.3
   7,8-Dihydrofolate + H+ + NADPH ⇌ NADP+ + 5,6,7,8-Tetrahydrofolate  (cytosol)
   Genes: I6L88_RS04590 or KAM_RS0104195
   Rhea 15012; KEGG R00939; MetaNetX MNXR97401

7. 5-Formyltetrahydrofolate:L-glutamate N-formiminotransferase (5MTHFGLUNFT)
   5-formyltetrahydrofolate(2-) + L-glutamate ⇌ H+ + N-Formyl-L-glutamate + 5,6,7,8-Tetrahydrofolate  (cytosol)
   Genes: KAM_RS0102110 or fmt

8. TetrahydrofolateL-glutamate gamma-ligase (ADP-forming) (FPGS_tm), EC 6.3.2.17
   ATP + L-glutamate + 5,6,7,8-Tetrahydrofolate → ADP + H+ + phosphate + Tetrahydrofolyl-[Glu](2)  (cytosol)
   Genes: (WP_002261989.1 or KAM_RS0104280 or KAM_RS0103735) and (KAM_RS0104280 or KAM_RS0103735)
   MetaNetX MNXR82872

9. Formate-Tetrahydrofolate Ligase (FTHFL), EC 6.3.2.17
   ATP + Formate + 5,6,7,8-Tetrahydrofolate → 10-Formyltetrahydrofolate + ADP + phosphate  (cytosol)
   Genes: KAM_RS0104805 or I6L88_RS04055
   MetaNetX MNXR2319

10. Folylpolyglutamate Synthetase (10Fthf) (FPGS7), EC 6.3.2.17
   10-Formyltetrahydrofolate + ATP + 4 L-glutamate → 10-formyltetrahydrofolate-[Glu](5) + ADP + 3 H2O + H+ + phosphate  (cytosol)
   Genes: (KAM_RS0103735 or KAM_RS0104280 or WP_002261989.1) and (KAM_RS0104280 or KAM_RS0103735)
   MetaNetX MNXR81305

11. Methenyltetrahydrofolate Cyclohydrolase (MTHFC), EC 3.5.4.9
   H2O + 5,10-Methenyltetrahydrofolate ⇌ 10-Formyltetrahydrofolate + H+  (cytosol)
   Genes: (KAM_RS0104805 or I6L88_RS04055) or (KAM_RS0102540 and KAM_RS0102540)
   Rhea 23703; KEGG R01655; MetaNetX MNXR101748

12. Glutamate formiminotransferase (EC 2.1.2.5) @ Glutamate formyltransferase (GLUFORT)
   5-Formiminotetrahydrofolate + L-glutamate ⇌ N-Formimidoyl-L-glutamate + H+ + 5,6,7,8-Tetrahydrofolate  (cytosol)
   Genes: KAM_RS0102110 or fmt
   MetaNetX MNXR32839

13. Glycine Cleavage System (GLYCL), EC 2.1.2.10
   Glycine + NAD+ + 5,6,7,8-Tetrahydrofolate → CO2 + 5,10-Methylenetetrahydrofolate + NADH + Ammonium  (cytosol)
   Genes: WP_002263127.1 or KAM_RS0100195
   MetaNetX MNXR83036

14. methylenetetrahydrofolate reductase NADPH2 (METFR), EC 1.5.1.20
   5-Methyltetrahydrofolate + NADP+ ⇌ 2 H+ + 5,10-Methylenetetrahydrofolate + NADPH  (cytosol)
   Genes: KAM_RS0103900
   MetaNetX MNXR3645

15. Methylenetetrahydrofolate Dehydrogenase (NADP) (MTHFD), EC 1.5.1.5
   5,10-Methylenetetrahydrofolate + NADP+ ⇌ 5,10-Methenyltetrahydrofolate + NADPH  (cytosol)
   Genes: KAM_RS0102540 and KAM_RS0102540
   Rhea 22815; KEGG R01220; MetaNetX MNXR101749

16. aminomethyltransferase (FOMETR)
   5-formyltetrahydrofolate(2-) + H+ ⇌ H2O + 5,10-Methenyltetrahydrofolate  (cytosol)
   Genes: KAM_RS0100195 or WP_002263127.1
   MetaNetX MNXR2272

17. rxn03005 (THFHL)
   N2-Formyl-N1-(5-phospho-D-ribosyl)glycinamide + 2 H+ + 5,6,7,8-Tetrahydrofolate ⇌ N1-(5-Phospho-D-ribosyl)glycinamide + H2O + 5,10-Methenyltetrahydrofolate  (cytosol)
   Genes: KAM_RS0100195 or WP_002263127.1

18. dihydropteroate synthase (FOLD3), EC 2.5.1.15
   2-Amino-4-hydroxy-6-hydroxymethyl-7,8-dihydropteridine diphosphate + 4-Aminobenzoate → Dihydropteroate + Diphosphate  (cytosol)
   Genes: (KAM_RS0104290 or WP_002268764.1) or WP_002261938.1
   MetaNetX MNXR69004

19. alkaline phosphatase (Dihydroneopterin) (AKP1), EC 3.1.3.1
   7,8-dihydroneopterin 3-triphosphate(4-) + 3 H2O → Dihydroneopterin + 2 H+ + 3 phosphate  (cytosol)
   Genes: WP_002261929.1
   MetaNetX MNXR603

20. dihydroneopterin aldolase (DHNPA), EC 4.1.2.25
   Dihydroneopterin → 2-Amino-4-hydroxy-6-hydroxymethyl-7,8-dihydropteridine + glycolaldehyde  (cytosol)
   Genes: WP_002279645.1 or KAM_RS0104295
   MetaNetX MNXR1567

21. 2-amino-4-hydroxy-6-hydroxymethyldihydropteridine diphosphokinase (HPPK), EC 2.7.6.3
   2-Amino-4-hydroxy-6-hydroxymethyl-7,8-dihydropteridine + ATP → 2-Amino-4-hydroxy-6-hydroxymethyl-7,8-dihydropteridine diphosphate + AMP + H+  (cytosol)
   Genes: KAM_RS0104300
   MetaNetX MNXR55638

22. Meso-diaminopimelate D-dehydrogenase (DAPMDH), EC 1.4.1.16
   meso-2,6-Diaminoheptanedioate + H2O + NADP+ ⇌ H+ + L-2-Amino-6-oxopimelate + NADPH + Ammonium  (cytosol)
   Genes: WP_002263849.1
   MetaNetX MNXR93769

23. 5-Formethyltetrahydrofolate Cyclo-Ligase (FTHFCL), EC 6.3.3.2
   5-formyltetrahydrofolate(2-) + ATP → ADP + 5,10-Methenyltetrahydrofolate + phosphate  (cytosol)
   Genes: (KAM_RS0101355 or WP_002268013.1) or WP_002263214.1
   Rhea 10491; KEGG R02301; MetaNetX MNXR99668

24. GTP 7, 8-8, 9-Dihydrolase (r0120), EC 3.5.4.16
   GTP + H2O → Formamidopyrimidine nucleoside triphosphate  (cytosol)
   Genes: KAM_RS0104285
   MetaNetX MNXR2834

25. Formamidopyrimidine Nucleoside Triphosphate 7, 8-8, 9-Dihydrolase (r0775), EC 3.5.4.16
   Formamidopyrimidine nucleoside triphosphate + H2O → 2,5-Diaminopyrimidine nucleoside triphosphate + Formate + H+  (cytosol)
   Genes: KAM_RS0104285
   MetaNetX MNXR85297

26. GTP 7, 8-8, 9-Dihydrolase (r0777), EC 3.5.4.16
   2,5-Diaminopyrimidine nucleoside triphosphate → 2,5-Diamino-6-(5-triphosphoryl-3,4-trihydroxy-2-oxopentyl)- amino-4-oxopyrimidine  (cytosol)
   Genes: KAM_RS0104285
   MetaNetX MNXR74388

27. 2-Amino-4-Hydroxy-6- (Erythro-1, 2, 3-Trihydroxypropyl) Dihydropteridine Triphosphate 7, 8-8, 9-Dihydrolase (r0708), EC 3.5.4.16
   7,8-dihydroneopterin 3-triphosphate(4-) + H2O → 2,5-Diamino-6-(5-triphosphoryl-3,4-trihydroxy-2-oxopentyl)- amino-4-oxopyrimidine  (cytosol)
   Genes: KAM_RS0104285
   MetaNetX MNXR74304